One subsystem of Generated by homology with MetaCyc database (JunGeng/Microbiota-D3), a genome-scale metabolic model of Coprobacillus cateniformis: 5 reactions and 4 genes.

- CDP + Red-Thioredoxin -> dCDP + Ox-Thioredoxin + H2O in the system. CDP reductase (EC 1.17.4.1), encoded by HMPREF0273_RS0117760. Rhea 28040; KEGG R02024.
- ATP + dCDP -> ADP + dCTP in the system. dCDP kinase (EC 2.7.4.6), encoded by HMPREF0273_RS0113755. Rhea 27679; KEGG R02326.
- dUMP + (-)CH2H4folate -> DIHYDROFOLATE-GLU-N + dTMP in the system. dTMP synthase;thymidylate synthase;5,10-methylenetetrahydrofolate:dUMP C-methyltransferase (EC 2.1.1.45), encoded by thyA. Rhea 12105; KEGG R02101.
- ATP + dTMP -> ADP + dTDP in the system. thymidylate kinase;dTMP kinase (EC 2.7.4.12, 2.7.4.13, 2.7.4.9), encoded by WP_117769109.1. Rhea 13518; KEGG R02094.
- ATP + dTDP -> ADP + dTTP in the system. dTDP kinase (EC 2.7.4.6), encoded by HMPREF0273_RS0113755. Rhea 27683; KEGG R02093.

Genes: WP_117769109.1, HMPREF0273_RS0113755, HMPREF0273_RS0117760, thyA

Subsystem: superpathway of pyrimidine deoxyribonucleotides de novo biosynthesis (E. coli)